# Biosynthesis of secondary metabolites - Rhizobium etli bv. mimosae IE4771 (part 1 of 3)
KEGG pathway rei01110
Organism: Rhizobium etli bv. mimosae IE4771 (Prokaryotes > Bacteria > Alphaproteobacteria > Rhizobium)
Genes are placed on KEGG's reference pathway by orthology. The organism may not use every step.
Class: Pathway map

[Valine/isoleucine biosynthesis, pyruvate => valine / 2-oxobutanoate => isoleucine (module M00019, complete in this genome)]
1) Pyruvate <=> (S)-2-Acetolactate. (S)-2-Acetolactate + CO2 <=> 2 Pyruvate (R00226, EC 2.2.1.6). Catalysed by acetolactate synthase I/II/III large subunit: ilvI (IE4771_CH02955), IE4771_CH03144, IE4771_PD00280, IE4771_PE00288; acetolactate synthase I/III small subunit: ilvH (IE4771_CH02954).
2) (S)-2-Acetolactate <=> 3-Hydroxy-3-methyl-2-oxobutanoic acid (R05071, EC 1.1.1.86). Catalysed by ketol-acid reductoisomerase: ilvC (IE4771_CH02909).
3) 3-Hydroxy-3-methyl-2-oxobutanoic acid <=> (R)-2,3-Dihydroxy-3-methylbutanoate. (R)-2,3-Dihydroxy-3-methylbutanoate + NADP+ <=> 3-Hydroxy-3-methyl-2-oxobutanoic acid + NADPH + H+ (R04440, EC 1.1.1.86). Catalysed by ketol-acid reductoisomerase: ilvC.
Alternative to steps 2-3: (S)-2-Acetolactate => (R)-2,3-Dihydroxy-3-methylbutanoate. (R)-2,3-Dihydroxy-3-methylbutanoate + NADP+ <=> (S)-2-Acetolactate + NADPH + H+ (R04439, EC 1.1.1.86). Catalysed by ketol-acid reductoisomerase: ilvC.
4) (R)-2,3-Dihydroxy-3-methylbutanoate <=> 3-Methyl-2-oxobutanoic acid. (R)-2,3-Dihydroxy-3-methylbutanoate <=> 3-Methyl-2-oxobutanoic acid + H2O (R04441, EC 4.2.1.9). Catalysed by dihydroxy-acid dehydratase: ilvD-1 (IE4771_CH01771).
5) 3-Methyl-2-oxobutanoic acid <=> L-Valine. L-Valine + 2-Oxoglutarate <=> 3-Methyl-2-oxobutanoic acid + L-Glutamate (R01214, EC 2.6.1.42). Catalysed by branched-chain amino acid aminotransferase: IE4771_CH01263, ilvE (IE4771_CH02897).
6) New starting compound: 2-Oxobutanoate <=> (S)-2-Aceto-2-hydroxybutanoate. Pyruvate + 2-Oxobutanoate <=> (S)-2-Aceto-2-hydroxybutanoate + CO2 (R08648, EC 2.2.1.6). Catalysed by acetolactate synthase I/II/III large subunit: ilvI, IE4771_CH03144, IE4771_PD00280, IE4771_PE00288; acetolactate synthase I/III small subunit: ilvH.
7) (S)-2-Aceto-2-hydroxybutanoate <=> (R)-3-Hydroxy-3-methyl-2-oxopentanoate (R05069, EC 1.1.1.86). Catalysed by ketol-acid reductoisomerase: ilvC.
8) (R)-3-Hydroxy-3-methyl-2-oxopentanoate <=> (R)-2,3-Dihydroxy-3-methylpentanoate. (R)-2,3-Dihydroxy-3-methylpentanoate + NADP+ <=> (R)-3-Hydroxy-3-methyl-2-oxopentanoate + NADPH + H+ (R05068, EC 1.1.1.86). Catalysed by ketol-acid reductoisomerase: ilvC.
9) (R)-2,3-Dihydroxy-3-methylpentanoate <=> (S)-3-Methyl-2-oxopentanoic acid. (R)-2,3-Dihydroxy-3-methylpentanoate <=> (S)-3-Methyl-2-oxopentanoic acid + H2O (R05070, EC 4.2.1.9). Catalysed by dihydroxy-acid dehydratase: ilvD-1.
10) (S)-3-Methyl-2-oxopentanoic acid <=> L-Isoleucine. L-Isoleucine + 2-Oxoglutarate <=> (S)-3-Methyl-2-oxopentanoic acid + L-Glutamate (R02199, EC 2.6.1.42). Catalysed by branched-chain amino acid aminotransferase: IE4771_CH01263, ilvE.

[Histidine biosynthesis, PRPP => histidine (module M00026, complete in this genome)]
1) 5-Phospho-alpha-D-ribose 1-diphosphate <=> 1-(5-Phospho-D-ribosyl)-ATP. 1-(5-Phospho-D-ribosyl)-ATP + Diphosphate <=> ATP + 5-Phospho-alpha-D-ribose 1-diphosphate (R01071, EC 2.4.2.17). Catalysed by ATP phosphoribosyltransferase: hisG (IE4771_CH00858); ATP phosphoribosyltransferase regulatory subunit: hisZ (IE4771_CH00857).
2) 1-(5-Phospho-D-ribosyl)-ATP <=> Phosphoribosyl-AMP. 1-(5-Phospho-D-ribosyl)-ATP + H2O <=> Phosphoribosyl-AMP + Diphosphate (R04035, EC 3.6.1.31). Catalysed by phosphoribosyl-ATP pyrophosphohydrolase: hisE (IE4771_CH00041).
3) Phosphoribosyl-AMP <=> 5-(5-Phospho-D-ribosylaminoformimino)-1-(5-phosphoribosyl)-imidazole-4-carboxamide. Phosphoribosyl-AMP + H2O <=> 5-(5-Phospho-D-ribosylaminoformimino)-1-(5-phosphoribosyl)-imidazole-4-carboxamide (R04037, EC 3.5.4.19). Catalysed by phosphoribosyl-AMP cyclohydrolase: hisI (IE4771_CH02306).
4) 5-(5-Phospho-D-ribosylaminoformimino)-1-(5-phosphoribosyl)-imidazole-4-carboxamide <=> N-(5'-Phospho-D-1'-ribulosylformimino)-5-amino-1-(5''-phospho-D-ribosyl)-4-imidazolecarboxamide (R04640, EC 5.3.1.16). Catalysed by phosphoribosylformimino-5-aminoimidazole carboxamide ribotide isomerase: hisA (IE4771_CH00043).
5) N-(5'-Phospho-D-1'-ribulosylformimino)-5-amino-1-(5''-phospho-D-ribosyl)-4-imidazolecarboxamide <=> D-erythro-1-(Imidazol-4-yl)glycerol 3-phosphate. N-(5'-Phospho-D-1'-ribulosylformimino)-5-amino-1-(5''-phospho-D-ribosyl)-4-imidazolecarboxamide + L-Glutamine <=> D-erythro-1-(Imidazol-4-yl)glycerol 3-phosphate + 1-(5'-Phosphoribosyl)-5-amino-4-imidazolecarboxamide + L-Glutamate (R04558, EC 4.3.2.10). Catalysed by imidazole glycerol-phosphate synthase subunit HisF: hisF (IE4771_CH00042); imidazole glycerol-phosphate synthase subunit HisH: hisH (IE4771_CH00046).
6) D-erythro-1-(Imidazol-4-yl)glycerol 3-phosphate <=> 3-(Imidazol-4-yl)-2-oxopropyl phosphate. D-erythro-1-(Imidazol-4-yl)glycerol 3-phosphate <=> 3-(Imidazol-4-yl)-2-oxopropyl phosphate + H2O (R03457, EC 4.2.1.19). Catalysed by imidazoleglycerol-phosphate dehydratase: hisB (IE4771_CH00048).
7) 3-(Imidazol-4-yl)-2-oxopropyl phosphate <=> L-Histidinol phosphate. L-Histidinol phosphate + 2-Oxoglutarate <=> 3-(Imidazol-4-yl)-2-oxopropyl phosphate + L-Glutamate (R03243, EC 2.6.1.9). Catalysed by histidinol-phosphate aminotransferase: IE4771_CH01422, hisC-1 (IE4771_CH04126), hisC-2 (IE4771_CH04346), hisC-3 (IE4771_PB00174).
8) L-Histidinol phosphate <=> L-Histidinol. L-Histidinol phosphate + H2O <=> L-Histidinol + Orthophosphate (R03013, EC 3.1.3.15). Catalysed by histidinol-phosphatase: IE4771_CH03885.
9) L-Histidinol <=> L-Histidinal. L-Histidinol + NAD+ <=> L-Histidinal + NADH + H+ (R03012, EC 1.1.1.23). Catalysed by histidinol dehydrogenase: hisD-1 (IE4771_CH00648).
10) L-Histidinal <=> L-Histidine. L-Histidinal + H2O + NAD+ <=> L-Histidine + NADH + H+ (R01163, EC 1.1.1.23). Catalysed by histidinol dehydrogenase: hisD-1.

[Shikimate pathway, phosphoenolpyruvate + erythrose-4P => chorismate (module M00022, complete in this genome)]
1) Phosphoenolpyruvate + D-Erythrose 4-phosphate <=> 2-Dehydro-3-deoxy-D-arabino-heptonate 7-phosphate. Phosphoenolpyruvate + D-Erythrose 4-phosphate + H2O <=> 2-Dehydro-3-deoxy-D-arabino-heptonate 7-phosphate + Orthophosphate (R01826, EC 2.5.1.54). Catalysed by 3-deoxy-7-phosphoheptulonate synthase: aroG (IE4771_CH02493), IE4771_CH02501.
2) 2-Dehydro-3-deoxy-D-arabino-heptonate 7-phosphate <=> 3-Dehydroquinate. 2-Dehydro-3-deoxy-D-arabino-heptonate 7-phosphate <=> 3-Dehydroquinate + Orthophosphate (R03083, EC 4.2.3.4). Catalysed by 3-dehydroquinate synthase: aroB (IE4771_CH04141).
3) 3-Dehydroquinate <=> 3-Dehydroshikimate. 3-Dehydroquinate <=> 3-Dehydroshikimate + H2O (R03084, EC 4.2.1.10). Catalysed by 3-dehydroquinate dehydratase II: aroQ-1 (IE4771_CH01981), aroQ-2 (IE4771_CH02033), aroQ-3 (IE4771_PC00161).
4) 3-Dehydroshikimate <=> Shikimate. Shikimate + NADP+ <=> 3-Dehydroshikimate + NADPH + H+ (R02413, EC 1.1.1.25). Catalysed by shikimate dehydrogenase: aroE-1 (IE4771_CH00003).
5) Shikimate <=> Shikimate 3-phosphate. ATP + Shikimate <=> ADP + Shikimate 3-phosphate (R02412, EC 2.7.1.71). Catalysed by shikimate kinase: aroK-1 (IE4771_CH04142), aroK-2 (IE4771_PE00141).
6) Shikimate 3-phosphate <=> 5-O-(1-Carboxyvinyl)-3-phosphoshikimate. Phosphoenolpyruvate + Shikimate 3-phosphate <=> Orthophosphate + 5-O-(1-Carboxyvinyl)-3-phosphoshikimate (R03460, EC 2.5.1.19). Catalysed by 3-phosphoshikimate 1-carboxyvinyltransferase: aroA (IE4771_CH00925).
7) 5-O-(1-Carboxyvinyl)-3-phosphoshikimate <=> Chorismate. 5-O-(1-Carboxyvinyl)-3-phosphoshikimate <=> Chorismate + Orthophosphate (R01714, EC 4.2.3.5). Catalysed by chorismate synthase: aroC (IE4771_CH00988).

[Tryptophan biosynthesis, chorismate => tryptophan (module M00023, complete in this genome)]
1) Chorismate <=> Anthranilate. Chorismate + Ammonia <=> Anthranilate + Pyruvate + H2O (R00985, EC 4.1.3.27). Catalysed by anthranilate synthase: trpE(G) (IE4771_CH03330). Alternatively: Chorismate + L-Glutamine <=> Anthranilate + Pyruvate + L-Glutamate (R00986, EC 4.1.3.27). Catalysed by anthranilate synthase: trpE(G).
2) Anthranilate <=> N-(5-Phospho-D-ribosyl)anthranilate. N-(5-Phospho-D-ribosyl)anthranilate + Diphosphate <=> Anthranilate + 5-Phospho-alpha-D-ribose 1-diphosphate (R01073, EC 2.4.2.18). Catalysed by anthranilate phosphoribosyltransferase: trpD (IE4771_CH02276).
3) N-(5-Phospho-D-ribosyl)anthranilate <=> 1-(2-Carboxyphenylamino)-1-deoxy-D-ribulose 5-phosphate (R03509, EC 5.3.1.24). Catalysed by phosphoribosylanthranilate isomerase: trpF (IE4771_CH00020).
4) 1-(2-Carboxyphenylamino)-1-deoxy-D-ribulose 5-phosphate <=> Indoleglycerol phosphate. 1-(2-Carboxyphenylamino)-1-deoxy-D-ribulose 5-phosphate <=> Indoleglycerol phosphate + CO2 + H2O (R03508, EC 4.1.1.48). Catalysed by indole-3-glycerol phosphate synthase: trpC (IE4771_CH02277).
5) Indoleglycerol phosphate <=> L-Tryptophan. L-Serine + Indoleglycerol phosphate <=> L-Tryptophan + D-Glyceraldehyde 3-phosphate + H2O (R02722, EC 4.2.1.20). Catalysed by tryptophan synthase alpha chain: trpA (IE4771_CH00022); tryptophan synthase beta chain: trpB (IE4771_CH00021).

[Glyoxylate cycle (module M00012, complete in this genome)]
1) Acetyl-CoA + Oxaloacetate <=> Citrate. Citrate + CoA <=> Acetyl-CoA + H2O + Oxaloacetate (R00351, EC 2.3.3.1). Catalysed by citrate synthase: gltA (IE4771_CH02057), IE4771_CH02284, citA (IE4771_CH02285).
2) Citrate <=> cis-Aconitate. Citrate <=> cis-Aconitate + H2O (R01325, EC 4.2.1.3). Catalysed by aconitate hydratase: acnA-1 (IE4771_CH00971), acnA-2 (IE4771_CH04278).
3) cis-Aconitate <=> Isocitrate. Isocitrate <=> cis-Aconitate + H2O (R01900, EC 4.2.1.3). Catalysed by aconitate hydratase: acnA-1, acnA-2.
4) Isocitrate <=> Glyoxylate. Isocitrate <=> Succinate + Glyoxylate (R00479, EC 4.1.3.1). Catalysed by isocitrate/methylisocitrate lyase: aceA (IE4771_CH00768).
5) Acetyl-CoA + Glyoxylate <=> (S)-Malate. (S)-Malate + CoA <=> Acetyl-CoA + H2O + Glyoxylate (R00472, EC 2.3.3.9). Catalysed by malate synthase: glcB (IE4771_CH00053).
6) (S)-Malate <=> Oxaloacetate. (S)-Malate + NAD+ <=> Oxaloacetate + NADH + H+ (R00342, EC 1.1.1.37). Catalysed by malate dehydrogenase: mdh (IE4771_CH04217).

[Threonine biosynthesis, aspartate => homoserine => threonine (module M00018, complete in this genome)]
1) L-Aspartate <=> 4-Phospho-L-aspartate. ATP + L-Aspartate <=> ADP + 4-Phospho-L-aspartate (R00480, EC 2.7.2.4). Catalysed by aspartate kinase: lysC (IE4771_CH04071), IE4771_PB00120.
2) 4-Phospho-L-aspartate <=> L-Aspartate 4-semialdehyde. L-Aspartate 4-semialdehyde + Orthophosphate + NADP+ <=> 4-Phospho-L-aspartate + NADPH + H+ (R02291, EC 1.2.1.11). Catalysed by aspartate-semialdehyde dehydrogenase: asd (IE4771_CH04434).
3) L-Aspartate 4-semialdehyde <=> L-Homoserine. L-Homoserine + NAD+ <=> L-Aspartate 4-semialdehyde + NADH + H+ (R01773, EC 1.1.1.3). Catalysed by homoserine dehydrogenase: hom-1 (IE4771_CH01988), hom-2 (IE4771_CH03828). Alternatively: L-Homoserine + NADP+ <=> L-Aspartate 4-semialdehyde + NADPH + H+ (R01775, EC 1.1.1.3). Catalysed by homoserine dehydrogenase: hom-1, hom-2.
4) L-Homoserine <=> O-Phospho-L-homoserine. ATP + L-Homoserine <=> ADP + O-Phospho-L-homoserine (R01771, EC 2.7.1.39). Catalysed by homoserine kinase type II: thrB (IE4771_CH01010), IE4771_CH03837.
5) O-Phospho-L-homoserine <=> L-Threonine. O-Phospho-L-homoserine + H2O <=> L-Threonine + Orthophosphate (R01466, EC 4.2.3.1). Catalysed by threonine synthase: thrC (IE4771_CH01027).

[Trehalose biosynthesis, D-glucose-1P => trehalose (module M00565, complete in this genome)]
1) D-Glucose 1-phosphate <=> ADP-glucose. ATP + D-Glucose 1-phosphate <=> Diphosphate + ADP-glucose (R00948, EC 2.7.7.27). Catalysed by glucose-1-phosphate adenylyltransferase: glgC (IE4771_CH03912).
2) ADP-glucose <=> Amylose. ADP-glucose + Amylose <=> ADP + Amylose (R02421, EC 2.4.1.21). Catalysed by starch synthase: glgA (IE4771_CH03913).
3) Amylose <=> Starch (R02110, EC 2.4.1.18). Catalysed by 1,4-alpha-glucan branching enzyme: glgB-1 (IE4771_CH03911), glgB-2 (IE4771_PD00281).
4) Starch <=> Maltodextrin. Starch + n H2O <=> (n+1) Maltodextrin (R11261, EC 3.2.1.68). Catalysed by isoamylase: glgX-2 (IE4771_PC00164).
5) Maltodextrin <=> 1-alpha-D-[(1->4)-alpha-D-Glucosyl](n-1)-alpha-D-glucopyranoside (R01824, EC 5.4.99.15). Catalysed by (1->4)-alpha-D-glucan 1-alpha-D-glucosylmutase: treY (IE4771_PC00009).
6) 1-alpha-D-[(1->4)-alpha-D-Glucosyl](n-1)-alpha-D-glucopyranoside <=> alpha,alpha-Trehalose. 1-alpha-D-[(1->4)-alpha-D-Glucosyl](n-1)-alpha-D-glucopyranoside + H2O <=> alpha,alpha-Trehalose + Maltodextrin (R11256, EC 3.2.1.141). Catalysed by maltooligosyltrehalose trehalohydrolase: IE4771_CH03551, treZ (IE4771_PD00264).

[Leucine biosynthesis, 2-oxoisovalerate => 2-oxoisocaproate (module M00432, complete in this genome)]
1) 3-Methyl-2-oxobutanoic acid + Acetyl-CoA <=> alpha-Isopropylmalate. alpha-Isopropylmalate + CoA <=> Acetyl-CoA + 3-Methyl-2-oxobutanoic acid + H2O (R01213, EC 2.3.3.13). Catalysed by 2-isopropylmalate synthase: IE4771_CH01481, leuA (IE4771_CH03321).
2) alpha-Isopropylmalate <=> (2R,3S)-3-Isopropylmalate. alpha-Isopropylmalate <=> 2-Isopropylmaleate + H2O (R03968, EC 4.2.1.33). Catalysed by 3-isopropylmalate/(R)-2-methylmalate dehydratase large subunit: leuC (IE4771_CH04299); 3-isopropylmalate/(R)-2-methylmalate dehydratase small subunit: leuD (IE4771_CH04428). Then: (2R,3S)-3-Isopropylmalate <=> 2-Isopropylmaleate + H2O (R04001, EC 4.2.1.33). Catalysed by 3-isopropylmalate/(R)-2-methylmalate dehydratase large subunit: leuC; 3-isopropylmalate/(R)-2-methylmalate dehydratase small subunit: leuD.
3) (2R,3S)-3-Isopropylmalate => 4-Methyl-2-oxopentanoate. (2R,3S)-3-Isopropylmalate + NAD+ <=> (2S)-2-Isopropyl-3-oxosuccinate + NADH + H+ (R04426, EC 1.1.1.85). Catalysed by 3-isopropylmalate dehydrogenase: leuB-1 (IE4771_CH00973), leuB-2 (IE4771_CH04430), IE4771_PA00079. Then: 4-Methyl-2-oxopentanoate + CO2 <=> (2S)-2-Isopropyl-3-oxosuccinate (R01652). Non-enzymatic.

[dTDP-L-Rha biosynthesis, Glc-1P => dTDP-L-Rha (module M00793, complete in this genome)]
1) D-Glucose 1-phosphate <=> dTDP-glucose. dTTP + D-Glucose 1-phosphate <=> Diphosphate + dTDP-glucose (R02328, EC 2.7.7.24). Catalysed by glucose-1-phosphate thymidylyltransferase: rmlA (IE4771_CH01567).
2) dTDP-glucose <=> dTDP-4-oxo-6-deoxy-D-glucose. dTDP-glucose <=> dTDP-4-oxo-6-deoxy-D-glucose + H2O (R06513, EC 4.2.1.46). Catalysed by dTDP-glucose 4,6-dehydratase: rfbB (IE4771_CH01569).
3) dTDP-4-oxo-6-deoxy-D-glucose <=> dTDP-4-dehydro-beta-L-rhamnose (R06514, EC 5.1.3.13). Catalysed by dTDP-4-dehydrorhamnose 3,5-epimerase: rfbC-1 (IE4771_CH00257), rfbC-2 (IE4771_CH01570).
4) dTDP-4-dehydro-beta-L-rhamnose <=> dTDP-L-rhamnose. dTDP-L-rhamnose + NADP+ <=> dTDP-4-dehydro-beta-L-rhamnose + NADPH + H+ (R02777, EC 1.1.1.133). Catalysed by dTDP-4-dehydrorhamnose reductase: rfbD (IE4771_CH01568).

[Phenylalanine biosynthesis, chorismate => phenylpyruvate => phenylalanine (module M00024, complete in this genome)]
1) Chorismate <=> Prephenate (R01715, EC 5.4.99.5). Catalysed by chorismate mutase: IE4771_CH04292.
2) Prephenate <=> Phenylpyruvate. Prephenate <=> Phenylpyruvate + H2O + CO2 (R01373, EC 4.2.1.51). Catalysed by prephenate dehydratase: IE4771_CH00149.
3) Phenylpyruvate <=> L-Phenylalanine. L-Phenylalanine + 2-Oxoglutarate <=> Phenylpyruvate + L-Glutamate (R00694, EC 2.6.1.1, 2.6.1.57, 2.6.1.9). Catalysed by aspartate aminotransferase: aatA-1 (IE4771_CH03255), aatA-2 (IE4771_PE00652); histidinol-phosphate aminotransferase: IE4771_CH01422, hisC-1, hisC-2, hisC-3; aromatic-amino-acid transaminase: IE4771_PD00279.

[Tyrosine biosynthesis, chorismate => arogenate => tyrosine (module M00040, complete in this genome)]
1) Chorismate <=> Prephenate. Reaction R01715 (IE4771_CH04292), as in step 1 of module M00024.
2) Prephenate <=> L-Arogenate. Oxaloacetate + L-Arogenate <=> L-Aspartate + Prephenate (R01731, EC 2.6.1.57). Catalysed by aromatic-amino-acid transaminase: IE4771_PD00279.
3) L-Arogenate <=> L-Tyrosine. L-Arogenate + NAD+ <=> L-Tyrosine + CO2 + NADH + H+ (R00732, EC 1.3.1.43). Catalysed by cyclohexadieny/prephenate dehydrogenase: tyrC (IE4771_CH04125).

[Cysteine biosynthesis, serine => cysteine (module M00021, complete in this genome)]
1) L-Serine <=> O-Acetyl-L-serine. L-Serine + Acetyl-CoA <=> O-Acetyl-L-serine + CoA (R00586, EC 2.3.1.30). Catalysed by serine O-acetyltransferase: cysE-1 (IE4771_CH02016), cysE-2 (IE4771_CH03949).
2) O-Acetyl-L-serine + Hydrogen sulfide <=> L-Cysteine. O-Acetyl-L-serine + Hydrogen sulfide <=> L-Cysteine + Acetate (R00897, EC 2.5.1.47). Catalysed by cysteine synthase: cysK (IE4771_CH00358), cysB (IE4771_CH01859).

[Heme biosynthesis, plants and bacteria, glutamate => heme (module M00121, partly present)]
1) L-Glutamate <=> L-Glutamyl-tRNA(Glu). tRNA(Glu) + L-Glutamate + ATP <=> L-Glutamyl-tRNA(Glu) + Diphosphate + AMP (R05578, EC 6.1.1.17). Catalysed by glutamyl-tRNA synthetase: gltX (IE4771_CH03983).
2) L-Glutamyl-tRNA(Glu) <=> (S)-4-Amino-5-oxopentanoate. Reaction R04109. No gene is listed for this step.
3) (S)-4-Amino-5-oxopentanoate <=> 5-Aminolevulinate. 5-Aminolevulinate <=> (S)-4-Amino-5-oxopentanoate (R02272, EC 5.4.3.8). Catalysed by glutamate-1-semialdehyde 2,1-aminomutase: hemL (IE4771_PE00287).
4) 5-Aminolevulinate <=> Porphobilinogen. 2 5-Aminolevulinate <=> Porphobilinogen + 2 H2O (R00036, EC 4.2.1.24). Catalysed by porphobilinogen synthase: hemB (IE4771_CH01559).
5) Porphobilinogen <=> Hydroxymethylbilane. 4 Porphobilinogen + H2O <=> Hydroxymethylbilane + 4 Ammonia (R00084, EC 2.5.1.61). Catalysed by hydroxymethylbilane synthase: hemC (IE4771_CH04231).
6) Hydroxymethylbilane <=> Uroporphyrinogen III. Hydroxymethylbilane <=> Uroporphyrinogen III + H2O (R03165, EC 4.2.1.75). Catalysed by uroporphyrinogen-III synthase: hemD (IE4771_CH04232).
7) Uroporphyrinogen III <=> Coproporphyrinogen III. Uroporphyrinogen III <=> Coproporphyrinogen III + 4 CO2 (R03197, EC 4.1.1.37). Catalysed by uroporphyrinogen decarboxylase: hemE (IE4771_CH04462).
8) Coproporphyrinogen III <=> Protoporphyrinogen IX. Coproporphyrinogen III + Oxygen <=> Protoporphyrinogen IX + 2 CO2 + 2 H2O (R03220, EC 1.3.3.3). Catalysed by coproporphyrinogen III oxidase: hemF (IE4771_CH03303). Alternatively: Coproporphyrinogen III + 2 S-Adenosyl-L-methionine <=> Protoporphyrinogen IX + 2 CO2 + 2 L-Methionine + 2 5'-Deoxyadenosine (R06895, EC 1.3.98.3). Catalysed by oxygen-independent coproporphyrinogen III oxidase: hemN-1 (IE4771_PB00130), hemN-2 (IE4771_PB00155).
9) Protoporphyrinogen IX => Protoporphyrin. Protoporphyrinogen IX + 3 Acceptor <=> Protoporphyrin + 3 Reduced acceptor (R12605, EC 1.3.99.-). Catalysed by protoporphyrinogen IX oxidase: IE4771_CH04461.
10) Protoporphyrin <=> Heme. Protoporphyrin + Fe2+ <=> Heme + 2 H+ (R00310, EC 4.98.1.1). Catalysed by protoporphyrin/coproporphyrin ferrochelatase: hemH (IE4771_CH03870).

[Riboflavin biosynthesis, plants and bacteria, GTP => riboflavin/FMN/FAD (module M00125, partly present)]
1) GTP <=> 2,5-Diamino-6-(5-phospho-D-ribosylamino)pyrimidin-4(3H)-one. GTP + 4 H2O <=> Formate + 2,5-Diamino-6-(5-phospho-D-ribosylamino)pyrimidin-4(3H)-one + 2 Orthophosphate (R00425, EC 3.5.4.25). Catalysed by 3,4-dihydroxy 2-butanone 4-phosphate synthase / GTP cyclohydrolase II: ribBA (IE4771_CH00987).
2) 2,5-Diamino-6-(5-phospho-D-ribosylamino)pyrimidin-4(3H)-one <=> 5-Amino-6-(5'-phosphoribosylamino)uracil. 2,5-Diamino-6-(5-phospho-D-ribosylamino)pyrimidin-4(3H)-one + H2O <=> 5-Amino-6-(5'-phosphoribosylamino)uracil + Ammonia (R03459, EC 3.5.4.26). Catalysed by diaminohydroxyphosphoribosylaminopyrimidine deaminase / 5-amino-6-(5-phosphoribosylamino)uracil reductase: IE4771_CH01565.
3) 5-Amino-6-(5'-phosphoribosylamino)uracil <=> 5-Amino-6-(5'-phospho-D-ribitylamino)uracil. 5-Amino-6-(5'-phospho-D-ribitylamino)uracil + NADP+ <=> 5-Amino-6-(5'-phosphoribosylamino)uracil + NADPH + H+ (R03458, EC 1.1.1.193). Catalysed by diaminohydroxyphosphoribosylaminopyrimidine deaminase / 5-amino-6-(5-phosphoribosylamino)uracil reductase: IE4771_CH01565.
4) 5-Amino-6-(5'-phospho-D-ribitylamino)uracil <=> 5-Amino-6-(1-D-ribitylamino)uracil. Reaction R07280. No gene is listed for this step.
5) New starting compound: D-Ribulose 5-phosphate <=> L-3,4-Dihydroxybutan-2-one 4-phosphate. D-Ribulose 5-phosphate <=> L-3,4-Dihydroxybutan-2-one 4-phosphate + Formate (R07281, EC 4.1.99.12). Catalysed by 3,4-dihydroxy 2-butanone 4-phosphate synthase: ribB (IE4771_PA00149); 3,4-dihydroxy 2-butanone 4-phosphate synthase / GTP cyclohydrolase II: ribBA.
6) 5-Amino-6-(1-D-ribitylamino)uracil + L-3,4-Dihydroxybutan-2-one 4-phosphate <=> 6,7-Dimethyl-8-(D-ribityl)lumazine. 5-Amino-6-(1-D-ribitylamino)uracil + L-3,4-Dihydroxybutan-2-one 4-phosphate <=> 6,7-Dimethyl-8-(D-ribityl)lumazine + 2 H2O + Orthophosphate (R04457, EC 2.5.1.78). Catalysed by 6,7-dimethyl-8-ribityllumazine synthase: ribH-1 (IE4771_CH01577), ribH-2 (IE4771_CH02849).
7) 6,7-Dimethyl-8-(D-ribityl)lumazine <=> Riboflavin. 2 6,7-Dimethyl-8-(D-ribityl)lumazine <=> Riboflavin + 5-Amino-6-(1-D-ribitylamino)uracil (R00066, EC 2.5.1.9). Catalysed by riboflavin synthase: ribE (IE4771_CH01566).
8) Riboflavin <=> FMN. ATP + Riboflavin <=> ADP + FMN (R00549, EC 2.7.1.26). Catalysed by riboflavin kinase / FMN adenylyltransferase: ribF (IE4771_CH00865).
9) FMN <=> FAD. ATP + FMN <=> Diphosphate + FAD (R00161, EC 2.7.7.2). Catalysed by riboflavin kinase / FMN adenylyltransferase: ribF.

[C5 isoprenoid biosynthesis, non-mevalonate pathway (module M00096, partly present)]
1) D-Glyceraldehyde 3-phosphate + Pyruvate <=> 1-Deoxy-D-xylulose 5-phosphate. Pyruvate + D-Glyceraldehyde 3-phosphate <=> 1-Deoxy-D-xylulose 5-phosphate + CO2 (R05636, EC 2.2.1.7). Catalysed by 1-deoxy-D-xylulose-5-phosphate synthase: dxs (IE4771_CH00955).
2) 1-Deoxy-D-xylulose 5-phosphate <=> 2-C-Methyl-D-erythritol 4-phosphate. 2-C-Methyl-D-erythritol 4-phosphate + NADP+ <=> 1-Deoxy-D-xylulose 5-phosphate + NADPH + H+ (R05688, EC 1.1.1.267). Catalysed by 1-deoxy-D-xylulose-5-phosphate reductoisomerase: dxr (IE4771_CH04162).
3) 2-C-Methyl-D-erythritol 4-phosphate <=> 4-(Cytidine 5'-diphospho)-2-C-methyl-D-erythritol. 2-C-Methyl-D-erythritol 4-phosphate + CTP <=> 4-(Cytidine 5'-diphospho)-2-C-methyl-D-erythritol + Diphosphate (R05633, EC 2.7.7.60). Catalysed by 2-C-methyl-D-erythritol 4-phosphate cytidylyltransferase / 2-C-methyl-D-erythritol 2,4-cyclodiphosphate synthase: ispDF (IE4771_CH02079).
4) 4-(Cytidine 5'-diphospho)-2-C-methyl-D-erythritol <=> 2-Phospho-4-(cytidine 5'-diphospho)-2-C-methyl-D-erythritol. 4-(Cytidine 5'-diphospho)-2-C-methyl-D-erythritol + ATP <=> 2-Phospho-4-(cytidine 5'-diphospho)-2-C-methyl-D-erythritol + ADP (R05634, EC 2.7.1.148). Catalysed by 4-diphosphocytidyl-2-C-methyl-D-erythritol kinase: ispE (IE4771_CH00913).
5) 2-Phospho-4-(cytidine 5'-diphospho)-2-C-methyl-D-erythritol <=> 2-C-Methyl-D-erythritol 2,4-cyclodiphosphate. 2-Phospho-4-(cytidine 5'-diphospho)-2-C-methyl-D-erythritol <=> 2-C-Methyl-D-erythritol 2,4-cyclodiphosphate + CMP (R05637, EC 4.6.1.12). Catalysed by 2-C-methyl-D-erythritol 4-phosphate cytidylyltransferase / 2-C-methyl-D-erythritol 2,4-cyclodiphosphate synthase: ispDF.
6) 2-C-Methyl-D-erythritol 2,4-cyclodiphosphate <=> 1-Hydroxy-2-methyl-2-butenyl 4-diphosphate. 2-C-Methyl-D-erythritol 2,4-cyclodiphosphate + 2 Reduced ferredoxin <=> 1-Hydroxy-2-methyl-2-butenyl 4-diphosphate + H2O + 2 Oxidized ferredoxin (R08689, EC 1.17.7.1). Catalysed by (E)-4-hydroxy-3-methylbut-2-enyl-diphosphate synthase: ispG (IE4771_CH04345). Alternatively: 1-Hydroxy-2-methyl-2-butenyl 4-diphosphate + H2O + Oxidized flavodoxin <=> 2-C-Methyl-D-erythritol 2,4-cyclodiphosphate + Reduced flavodoxin (R10859, EC 1.17.7.3). Catalysed by (E)-4-hydroxy-3-methylbut-2-enyl-diphosphate synthase: ispG.
7) 1-Hydroxy-2-methyl-2-butenyl 4-diphosphate <=> Isopentenyl diphosphate. 1-Hydroxy-2-methyl-2-butenyl 4-diphosphate + 2 Reduced ferredoxin + 2 H+ <=> Isopentenyl diphosphate + 2 Oxidized ferredoxin + H2O (R05884, EC 1.17.7.4). Catalysed by 4-hydroxy-3-methylbut-2-en-1-yl diphosphate reductase: ispH (IE4771_CH01009).
8) Isopentenyl diphosphate <=> Dimethylallyl diphosphate. Reaction R01123. No gene is listed for this step.

[Lysine biosynthesis, DAP aminotransferase pathway, aspartate => lysine (module M00527, partly present)]
1) L-Aspartate <=> 4-Phospho-L-aspartate. Reaction R00480 (lysC, IE4771_PB00120), as in step 1 of module M00018.
2) 4-Phospho-L-aspartate <=> L-Aspartate 4-semialdehyde. Reaction R02291 (asd), as in step 2 of module M00018.
3) L-Aspartate 4-semialdehyde <=> (2S,4S)-4-Hydroxy-2,3,4,5-tetrahydrodipicolinate. L-Aspartate 4-semialdehyde + Pyruvate <=> (2S,4S)-4-Hydroxy-2,3,4,5-tetrahydrodipicolinate + H2O (R10147, EC 4.3.3.7). Catalysed by 4-hydroxy-tetrahydrodipicolinate synthase: IE4771_CH00662, dapA-1 (IE4771_CH01440), dapA-2 (IE4771_CH02958), IE4771_CH03415, dapA-3 (IE4771_CH03834), IE4771_CH04202, IE4771_PD00100, IE4771_PD00242, IE4771_PD00408, IE4771_PD00484, IE4771_PE00356.
4) (2S,4S)-4-Hydroxy-2,3,4,5-tetrahydrodipicolinate <=> 2,3,4,5-Tetrahydrodipicolinate. 2,3,4,5-Tetrahydrodipicolinate + NAD+ + H2O <=> (2S,4S)-4-Hydroxy-2,3,4,5-tetrahydrodipicolinate + NADH + H+ (R04198, EC 1.17.1.8). Catalysed by 4-hydroxy-tetrahydrodipicolinate reductase: dapB-1 (IE4771_CH00190), dapB-2 (IE4771_CH02736). Alternatively: 2,3,4,5-Tetrahydrodipicolinate + NADP+ + H2O <=> (2S,4S)-4-Hydroxy-2,3,4,5-tetrahydrodipicolinate + NADPH + H+ (R04199, EC 1.17.1.8). Catalysed by 4-hydroxy-tetrahydrodipicolinate reductase: dapB-1, dapB-2.
5) 2,3,4,5-Tetrahydrodipicolinate <=> LL-2,6-Diaminoheptanedioate. Reaction R07613. No gene is listed for this step.
6) LL-2,6-Diaminoheptanedioate <=> meso-2,6-Diaminoheptanedioate (R02735, EC 5.1.1.7). Catalysed by diaminopimelate epimerase: dapF (IE4771_CH04289).
7) meso-2,6-Diaminoheptanedioate <=> L-Lysine. meso-2,6-Diaminoheptanedioate <=> L-Lysine + CO2 (R00451, EC 4.1.1.20). Catalysed by diaminopimelate decarboxylase: lysA (IE4771_CH04113).

[Siroheme biosynthesis, glutamyl-tRNA => siroheme (module M00846, partly present)]
1) L-Glutamyl-tRNA(Glu) <=> (S)-4-Amino-5-oxopentanoate. Reaction R04109. No gene is listed for this step.
2) (S)-4-Amino-5-oxopentanoate <=> 5-Aminolevulinate. Reaction R02272 (hemL), as in step 3 of module M00121.
3) 5-Aminolevulinate <=> Porphobilinogen. Reaction R00036 (hemB), as in step 4 of module M00121.
4) Porphobilinogen <=> Hydroxymethylbilane. Reaction R00084 (hemC), as in step 5 of module M00121.
5) Hydroxymethylbilane <=> Uroporphyrinogen III. Reaction R03165 (hemD), as in step 6 of module M00121.
6) Uroporphyrinogen III <=> Precorrin 2. 2 S-Adenosyl-L-methionine + Uroporphyrinogen III <=> 2 S-Adenosyl-L-homocysteine + Precorrin 2 (R03194, EC 2.1.1.107). Catalysed by uroporphyrin-III C-methyltransferase / precorrin-2 dehydrogenase / sirohydrochlorin ferrochelatase: cysG (IE4771_CH02114); uroporphyrin-III C-methyltransferase: cobA (IE4771_CH02621).
7) Precorrin 2 <=> Sirohydrochlorin. Precorrin 2 + NAD+ <=> Sirohydrochlorin + NADH + H+ (R03947, EC 1.3.1.76). Catalysed by uroporphyrin-III C-methyltransferase / precorrin-2 dehydrogenase / sirohydrochlorin ferrochelatase: cysG.
8) Sirohydrochlorin <=> Siroheme. Siroheme + 2 H+ <=> Fe2+ + Sirohydrochlorin (R02864, EC 4.99.1.4). Catalysed by uroporphyrin-III C-methyltransferase / precorrin-2 dehydrogenase / sirohydrochlorin ferrochelatase: cysG.

[Ubiquinone biosynthesis, prokaryotes, chorismate (+ polyprenyl-PP) => ubiquinol (module M00117, partly present)]
1) Chorismate <=> 4-Hydroxybenzoate. Reaction R01302. No gene is listed for this step.
2) 4-Hydroxybenzoate + all-trans-Polyprenyl diphosphate <=> 4-Hydroxy-3-polyprenylbenzoate. all-trans-Polyprenyl diphosphate + 4-Hydroxybenzoate <=> 4-Hydroxy-3-polyprenylbenzoate + Diphosphate (R05000, EC 2.5.1.39). Catalysed by 4-hydroxybenzoate polyprenyltransferase: IE4771_CH00937.
3) 4-Hydroxy-3-polyprenylbenzoate <=> 2-Polyprenylphenol. Reaction R04985. No gene is listed for this step.
4) 2-Polyprenylphenol <=> 2-Polyprenyl-6-hydroxyphenol. Reaction R08768. No gene is listed for this step.
5) 2-Polyprenyl-6-hydroxyphenol <=> 2-Polyprenyl-6-methoxyphenol. 2-Polyprenyl-6-hydroxyphenol + S-Adenosyl-L-methionine <=> 2-Polyprenyl-6-methoxyphenol + S-Adenosyl-L-homocysteine (R08769, EC 2.1.1.222). Catalysed by 2-polyprenyl-6-hydroxyphenyl methylase / 3-demethylubiquinone-9 3-methyltransferase: ubiG (IE4771_CH04072).
6) 2-Polyprenyl-6-methoxyphenol <=> 2-Methoxy-6-all-trans-polyprenyl-1,4-benzoquinol. 2-Polyprenyl-6-methoxyphenol + Oxygen <=> 2-Methoxy-6-all-trans-polyprenyl-1,4-benzoquinol + H2O (R12658, EC 1.14.13.-). Catalysed by 2-octaprenyl-6-methoxyphenol hydroxylase: IE4771_CH02118, IE4771_CH04310.
